Cardiolipin Biosynthesis CL(i-12:0/14:0/a-21:0/23:0) (SMP0675939)

Organism: Rattus norvegicus
Category: Metabolite Pathway / Metabolic
Propagated by homology from SMP0231112

Summary:
Cardiolipin (CL) is an important component of the inner mitochondrial membrane where it constitutes about 20% of the total lipid composition. It is essential for the optimal function of numerous enzymes that are involved in mitochondrial energy metabolism (Wikipedia). Cardiolipin biosynthesis occurs mainly in the mitochondria, but there also exists an alternative synthesis route for CDP-diacylglycerol that takes place in the endoplasmic reticulum. This second route may supplement this pathway. All membrane-localized enzymes are coloured dark green in the image. First, dihydroxyacetone phosphate (or glycerone phosphate) from glycolysis is used by the cytosolic enzyme glycerol-3-phosphate dehydrogenase [NAD(+)] to synthesize sn-glycerol 3-phosphate. Second, the mitochondrial outer membrane enzyme glycerol-3-phosphate acyltransferase esterifies an acyl-group to the sn-1 position of sn-glycerol 3-phosphate to form 1-acyl-sn-glycerol 3-phosphate (lysophosphatidic acid or LPA). Third, the enzyme 1-acyl-sn-glycerol-3-phosphate acyltransferase converts LPA into phosphatidic acid (PA or 1,2-diacyl-sn-glycerol 3-phosphate) by esterifying an acyl-group to the sn-2 position of the glycerol backbone. PA is then transferred to the inner mitochondrial membrane to continue cardiolipin synthesis. Fourth, magnesium-dependent phosphatidate cytidylyltransferase catalyzes the conversion of PA into CDP-diacylglycerol. Fifth, CDP-diacylglycerol--glycerol-3-phosphate 3-phosphatidyltransferase synthesizes phosphatidylglycerophosphate (PGP). Sixth, phosphatidylglycerophosphatase and protein-tyrosine phosphatase dephosphorylates PGP to form phosphatidylglycerol (PG). Last, cardiolipin synthase catalyzes the synthesis of cardiolipin by transferring a phosphatidyl group from a second CDP-diacylglycerol to PG. It requires a divalent metal cation cofactor.

References:
PMID 15057822, PMID 22673903, PMID 15489334, PMID 15632090